One subsystem of Path2Models BMID000000141318, a genome-scale metabolic model of Rickettsia prowazekii str. BuV67-CWPP: 10 reactions and 8 genes.
The model assigns no subsystems; reactions are grouped by the KEGG pathway of their KEGG reaction, so a group may be only a fragment of its pathway. Arrows are two-way because the pipeline did not curate directions.

- H(+) + CMP + 3-sn-phosphatidyl-L-serine <=> a CDP-diacylglycerol + L-serine in the intracellular. CDP-diacylglycerol:L-serine 3-phosphatidyltransferase (EC 2.7.8.8), encoded by MA1_01175.
- H(+) + diphosphate(3-) + a CDP-diacylglycerol <=> H(+) + a 1,2-diacylglycerol-3-phosphate + CTP(3-) in the intracellular. CTP:phosphatidate cytidyltransferase (EC 2.7.7.41), encoded by MA1_02060.
- a 1,2-diacylglycerol-3-phosphate + CoA <=> 1-acyl-sn-glycerol 3-phosphate + acyl-CoA in the intracellular. acyl-CoA:1-acyl-sn-glycerol-3-phosphate 2-O-acyltransferase (EC 2.3.1.51), encoded by MA1_02275.
- H(+) + CMP + 3-(3-sn-phosphatidyl)-sn-glycerol 1-phosphate <=> a CDP-diacylglycerol + sn-glycerol 3-phosphate(2-) in the intracellular. CDP-diacylglycerol:sn-glycerol-3-phosphate 3-phosphatidyltransferase (EC 2.7.8.5), encoded by MA1_00230.
- H(+) + NADH(2-) + glycerone phosphate <=> sn-glycerol 3-phosphate(2-) + NAD(+) in the intracellular. sn-Glycerol-3-phosphate:NAD+ 2-oxidoreductase (EC 1.1.1.261, 1.1.1.8, 1.1.1.94), encoded by MA1_02150.
- H(+) + NADPH + glycerone phosphate <=> NADP(+) + sn-glycerol 3-phosphate(2-) in the intracellular. sn-Glycerol-3-phosphate:NADP+ 2-oxidoreductase (EC 1.1.1.261, 1.1.1.94), encoded by MA1_02150.
- H2O + 3-(3-sn-phosphatidyl)-sn-glycerol 1-phosphate <=> sn-glycerol 3-phosphate(2-) + phosphate in the intracellular. Phosphatidylglycerophosphate phosphohydrolase (EC 3.1.3.27), encoded by MA1_03620.
- ethanolamine + 3-sn-phosphatidyl-L-serine <=> sn-glycero-3-phosphoethanolamine zwitterion + L-serine in the intracellular. L-1-phosphatidylethanolamine:L-serine phosphatidyltransferase (EC 2.7.8.29), encoded by MA1_01170.
- H(+) + 3-sn-phosphatidyl-L-serine <=> CO(2) + sn-glycero-3-phosphoethanolamine zwitterion in the intracellular. Phsophatidyl-L-serine carboxy-lyase (EC 4.1.1.65), encoded by MA1_01170.
- 2-acyl-sn-glycero-3-phosphoethanolamine + acyl-[acyl-carrier protein] <=> sn-glycero-3-phosphoethanolamine zwitterion + holo-[acyl-carrier protein] in the intracellular. 2-Acyl-sn-glycero-3-phosphoethanolamine O-acyltransferase (EC 2.3.1.40), encoded by MA1_02975.

Genes: MA1_01175, MA1_02275, MA1_02150, MA1_03620, MA1_02060, MA1_01170, MA1_02975, MA1_00230

Subsystem: Glycerophospholipid metabolism